pyruvate fermentation to acetoin III in an organism or community that the file does not name
Subsystem of C_acetobutylicum (DriesClose/Validation-PaRMMoSaHN), a genome-scale metabolic model of an organism or community that the file does not name. It holds 4 reactions and 4 genes.

reaction | equation | compartment | EC | gene rule | PMID
pyruvate:thiamin diphosphate acetaldehydetransferase (decarboxylating) | H+ + Pyruvate + TPP => CO2 + 2-Hydroxyethyl-ThPP | cytosol | 2.2.1.6, 4.1.3.18 | ((BCPNCO_16165 or BCPNCO_18665) and BCPNCO_16195) or BCPNCO_19235 | -
rxn00544 | TPP + Acetaldehyde <=> 2-Hydroxyethyl-ThPP | cytosol | 4.1.1.1 | BCPNCO_19235 | -
pyruvate carboxy-lyase (acetaldehyde-forming) | H+ + Pyruvate => CO2 + Acetaldehyde | cytosol | 4.1.1.1 | BCPNCO_19235 | -
4-Methyl-2-oxopentanoate decarboxylase | H+ + 4MOP => CO2 + 3-Methylbutanal | cytosol | 4.1.1.1 | BCPNCO_19235 | -

Genes: BCPNCO_16165, BCPNCO_18665, BCPNCO_16195, BCPNCO_19235